Pentose phosphate pathway in Bacteroides barnesiae DSM 18169 JCM 13652
Subsystem of EMBL GEMs Bacteroides barnesiae DSM 18169 JCM 13652, a genome-scale metabolic model of Bacteroides barnesiae DSM 18169 JCM 13652. It holds 10 reactions and 7 genes.
The model file names no subsystems; reactions are grouped by the subsystem or pathway that their identifiers have in BiGG, VMH, KEGG or MetaCyc, so a group may be only a fragment of its pathway.

1. Glucose 6 phosphate isomerase (G6PI), EC 5.3.1.9
   D-Glucose 6-phosphate <-> Beta D glucose 6 phosphate  (cytosol)
   Genes: C510_RS0110825 [WP_018711363_1]

2. Beta-D-Glucose-6-phosphate NADP+ 1-oxoreductase (G6PBDH), EC 1.1.1.49
   NADP+ + Beta D glucose 6 phosphate -> 6-phospho-D-glucono-1,5-lactone + H+ + NADPH  (cytosol)

3. 6-phosphogluconolactonase (PGL), EC 3.1.1.31
   6-phospho-D-glucono-1,5-lactone + H2O -> 6-Phospho-D-gluconate + H+  (cytosol)
   Genes: C510_RS0107630 [WP_018710751_1]

4. Phosphogluconate dehydrogenase (GND), EC 1.1.1.44
   6-Phospho-D-gluconate + NADP+ -> CO2 + NADPH + D-Ribulose 5-phosphate  (cytosol)

5. Ribulose 5-phosphate 3-epimerase (RPE), EC 5.1.3.1
   D-Ribulose 5-phosphate <-> D-Xylulose 5-phosphate  (cytosol)
   Genes: rpe [WP_022340402_1]

6. Transketolase (TKT1), EC 2.2.1.1
   Alpha-D-Ribose 5-phosphate + D-Xylulose 5-phosphate <-> Glyceraldehyde 3-phosphate + Sedoheptulose 7-phosphate  (cytosol)
   Genes: C510_RS0100395 [WP_018709356_1]

7. Transketolase (TKT2), EC 2.2.1.1
   D-Erythrose 4-phosphate + D-Xylulose 5-phosphate <-> D-Fructose 6-phosphate + Glyceraldehyde 3-phosphate  (cytosol)
   Genes: C510_RS0100395 [WP_018709356_1]

8. Phosphofructokinase (s7p) (PFK_3), EC 2.7.1.11
   ATP + Sedoheptulose 7-phosphate -> ADP + H+ + Sedoheptulose 1,7-bisphosphate  (cytosol)
   Genes: C510_RS0104870 [WP_018710214_1] or pfkA [WP_018711224_1]

9. Sedoheptulose 1,7-bisphosphate D-glyceraldehyde-3-phosphate-lyase (FBA3), EC 4.1.2.13
   Sedoheptulose 1,7-bisphosphate <-> Dihydroxyacetone phosphate + D-Erythrose 4-phosphate  (cytosol)

10. Ribose-5-phosphate isomerase (RPI), EC 5.3.1.6
   Alpha-D-Ribose 5-phosphate <-> D-Ribulose 5-phosphate  (cytosol)
   Genes: rpiB [WP_018709357_1]